Transport, nucleus in an organism or community that the file does not name
Subsystem of iRC1080-Chapman3 (JamesOrr270/computational_approaches_to_biology), a genome-scale metabolic model of an organism or community that the file does not name. It holds 15 reactions and 2 genes.

- 2-Dehydropantoate [cytosol] <-> 2-Dehydropantoate [nucleus]. 2-Dehydropantoate transport, nucleus, no gene assigned.
- S-Adenosyl-L-homocysteine [cytosol] <-> S-Adenosyl-L-homocysteine [nucleus]. S-Adenosylhomocysteine transport, nucleus, no gene assigned.
- S-Adenosyl-L-methionine [cytosol] <-> S-Adenosyl-L-methionine [nucleus]. S-Adenosyl-L-methionine transport, nucleus, no gene assigned.
- AMP [cytosol] <-> AMP [nucleus]. AMP transport, nucleus, no gene assigned.
- Adenosine 5'-phosphosulfate [cytosol] <-> Adenosine 5'-phosphosulfate [nucleus]. adenosine 5'-phosphosulfate transport, nucleus, no gene assigned.
- GMP [cytosol] <-> GMP [nucleus] + H+ [nucleus]. GMP transport, nucleus, no gene assigned.
- Hydrogen peroxide [cytosol] <-> Hydrogen peroxide [nucleus]. hydrogen peroxide transport via diffusion, nucleus, no gene assigned.
- H2O [cytosol] <-> H2O [nucleus]. water transport via diffusion, nucleus, no gene assigned.
- NAD+ [nucleus] -> NAD+ [cytosol]. NAD transport, nucleus, no gene assigned.
- Ammonium [cytosol] <-> Ammonium [nucleus]. Ammonium transporter, nucleus, no gene assigned.
- O2 [cytosol] <-> O2 [nucleus]. O2 transport (diffusion), nucleus, no gene assigned.
- Phosphate [cytosol] <-> Phosphate [nucleus]. phosphate transport, nuclear, encoded by CRv4_Au5.s3.g10596.t1.
- Sulfate [cytosol] <-> Sulfate [nucleus]. sulfate transport, nucleus, no gene assigned.
- ATP [cytosol] + H2O [cytosol] + UDP-glucose [cytosol] -> ADP [cytosol] + H+ [cytosol] + Phosphate [cytosol] + UDP-glucose [nucleus]. UDP-glucose ABC transporter, nuclear, encoded by CRv4_Au5.s16.g6512.t1.
- UDP [cytosol] <-> UDP [nucleus]. udp intracellular transport, nucleus, no gene assigned.

Genes: CRv4_Au5.s3.g10596.t1, CRv4_Au5.s16.g6512.t1